One subsystem of 2702.94 (emmamglass/Gardnerella_Pangenome), a genome-scale metabolic model of Gardnerella vaginalis: 8 reactions and 7 genes.
The model file names no subsystems; reactions are grouped by the subsystem or pathway that their identifiers have in BiGG, VMH, KEGG or MetaCyc, so a group may be only a fragment of its pathway.
The model names genes by KEGG entries, such as fpa:FPR_05880. These are probably homologs, not this organism's own genes.

- ATP + 4-Methyl-5--2-hydroxyethyl-thiazole ⇌ ADP + H+ + 4-Methyl-5--2-phosphoethyl-thiazole in the cytosol. Hydroxyethylthiazole Kinase (EC 2.7.1.50), encoded by fpa:FPR_05880.
- H+ + 4-Methyl-5--2-phosphoethyl-thiazole + 4-Amino-2-methyl-5-diphosphomethylpyrimidine ⇌ PPi + Thiamine phosphate in the cytosol. Tmp-Ppase (EC 2.5.1.3), encoded by lacy:A4V08_32375.
- H2O + Thiamine phosphate → Thiamin + Phosphate + H+ in the cytosol. Rxnqt-4191.D (EC 3.1.3.-, 3.1.3.100, 3.1.3.2), encoded by psuu:Psuf_007680.
- ATP + Thiamin ⇌ AMP + TPP + H+ in the cytosol. Thiamine Pyrophosphokinase (EC 2.7.6.2), encoded by pdo:PSDT_0659.
- TPP + H2O ⇌ Phosphate + H+ + Thiamine phosphate in the cytosol. Thiamin Diphosphate Phosphohydrolase (EC 3.6.1.15), encoded by psuu:Psuf_007680.
- Toxopyrimidine + ATP ⇌ ADP + H+ + 4-Amino-5-phosphomethyl-2-methylpyrimidine in the cytosol. Hydroxymethylpyrimidine Kinase (Phosphorylating) (EC 2.7.1.49), encoded by clt:CM240_0702.
- 4-Amino-5-phosphomethyl-2-methylpyrimidine + ATP ⇌ ADP + 4-Amino-2-methyl-5-diphosphomethylpyrimidine in the cytosol. Hydroxymethylpyrimidine Phosphokinase (EC 2.7.4.7), encoded by clt:CM240_0702.
- Toxopyrimidine + 4-Methyl-5--2-hydroxyethyl-thiazole → H2O + Thiamin in the cytosol. Thiamin Hydrolase (EC 3.5.99.2), encoded by bly:A2T55_03760 or ruk:A4V00_18115.

Subsystem: Thiamine metabolism